workspaceFinalTests12thSep (franciscozorrilla/Chalmers-iGEM2018), a genome-scale metabolic model of an organism or community that the file does not name: subsystems with one or two reactions

Synthesis and degradation of ketone bodies
- 2 acetyl-CoA → acetoacetyl-CoA + coenzyme A in the system. acetyl-CoA C-acetyltransferase (EC 2.3.1.9), encoded by KQC40596.1. Reaction included by getModelFromHomology
- acetoacetyl-CoA + acetyl-CoA + H2O → 3-hydroxy-3-methylglutaryl-CoA + coenzyme A + H+ in the system. hydroxymethylglutaryl CoA synthase (EC 2.3.3.10), encoded by KQC41654.1. Reaction included by getModelFromHomology

Cell cycle - yeast
- FMN + H2O → phosphate + riboflavin in the system. acid phosphatase (secreted) (EC 3.1.3.2), encoded by KQC43362.1 or KQC43365.1 or KQC44207.1 or KQC44986.1 or KQC45504.1 or KQC45505.1 or KQC45778.1 or KQC45812.1. Reaction included by getModelFromHomology

Meiosis - yeast
- ATP → 3',5'-cyclic AMP + diphosphate in the system. adenylate cyclase (EC 4.6.1.1), encoded by KQC42978.1. Reaction included by getModelFromHomology

Atrazine degradation
- ATP + bicarbonate + urea → ADP + H+ + phosphate + urea-1-carboxylic acid in the system. urea carboxylase (EC 3.5.1.54, 6.3.4.6), encoded by KQC43932.1 or KQC45608.1 or KQC45617.1. Reaction included by getModelFromHomology
- 3 H+ + H2O + urea-1-carboxylic acid → 2 ammonium + 2 carbon dioxide in the system. allophanate hydrolase (EC 3.5.1.54, 6.3.4.6), encoded by KQC43932.1 or KQC45608.1 or KQC45617.1. Reaction included by getModelFromHomology

Various types of N-glycan biosynthesis
- GDP-alpha-D-mannose + N,N'-diacetylchitobiosyldiphosphodolichol → beta-D-mannosyldiacetylchitobiosyldiphosphodolichol + GDP in the system. beta-1,4 mannosyltransferase (EC 2.4.1.142), encoded by KQC45520.1. Reaction included by getModelFromHomology
- beta-D-mannosyldiacetylchitobiosyldiphosphodolichol + GDP-alpha-D-mannose → alpha-D-mannosyl-beta-D-mannosyldiacetylchitobiosyldiphosphodolichol + GDP + H+ in the system. alpha 1,2-mannosyltransferase (EC 2.4.1.-), encoded by KQC40574.1 or KQC41053.1 or KQC41374.1 or KQC42574.1 or KQC43097.1 or KQC43288.1 or KQC44526.1 or KQC45600.1 or KQC45606.1. Reaction included by getModelFromHomology

Other types of O-glycan biosynthesis
- beta-D-mannosyldiacetylchitobiosyldiphosphodolichol + GDP-alpha-D-mannose → alpha-D-mannosyl-beta-D-mannosyldiacetylchitobiosyldiphosphodolichol + GDP + H+ in the system. alpha 1,2-mannosyltransferase (EC 2.4.1.-), encoded by KQC40574.1 or KQC41053.1 or KQC41374.1 or KQC42574.1 or KQC43097.1 or KQC43288.1 or KQC44526.1 or KQC45600.1 or KQC45606.1. Reaction included by getModelFromHomology
- dolichyl D-mannosyl phosphate → dolichyl phosphate + H+ + mannan in the system. dolichyl-phosphate-mannose--protein mannosyltransferase (EC 2.4.1.109), encoded by (KQC45737.1 and KQC45045.1) or KQC40856.1 or KQC42844.1 or KQC43702.1 or KQC45045.1 or KQC45046.1 or KQC45737.1. Reaction included by getModelFromHomology

Mannose type O-glycan biosynthesis
- dolichyl D-mannosyl phosphate → dolichyl phosphate + H+ + mannan in the system. dolichyl-phosphate-mannose--protein mannosyltransferase (EC 2.4.1.109), encoded by (KQC45737.1 and KQC45045.1) or KQC40856.1 or KQC42844.1 or KQC43702.1 or KQC45045.1 or KQC45046.1 or KQC45737.1. Reaction included by getModelFromHomology

Carbapenem biosynthesis
- ATP + L-glutamate → ADP + L-gamma-glutamyl phosphate in the system. glutamate 5-kinase (EC 2.7.2.11), encoded by KQC43540.1 or KQC44694.1. Reaction included by getModelFromHomology
- H+ + L-gamma-glutamyl phosphate + NADPH → L-glutamic 5-semialdehyde + NADP(+) + phosphate in the system. glutamate-5-semialdehyde dehydrogenase (EC 1.2.1.41), encoded by KQC40854.1. Reaction included by getModelFromHomology